One subsystem of Generated by homology with MetaCyc database (JunGeng/Microbiota-D3), a genome-scale metabolic model of Blautia obeum ATCC 29174: 3 reactions and 3 genes.

reaction | equation | compartment | EC | gene rule | PMID
propanediol dehydratase | (S)-propane-1,2-diol → 1-propanal + H2O | system | 4.2.1.28 | NQ503_RS13580 | -
CoA-dependent propionaldehyde dehydrogenase;propanal dehydrogenase | coenzyme A + 1-propanal + NAD+ ⇌ NADH + propanoyl-CoA + H+ | system | 1.2.1.87 | NQ503_RS13650 | -
phosphate propionyltransferase;phosphate propanoyltransferase | propanoyl-CoA + phosphate ⇌ coenzyme A + propanoyl phosphate | system | 2.3.1.222 | WP_044926184.1 | 17158662

Genes: NQ503_RS13650, WP_044926184.1, NQ503_RS13580

Subsystem: (S)-propane-1,2-diol degradation